One subsystem of 521006.8 (emmamglass/Bacterial_Pathogens_GENRE_Database), a genome-scale metabolic model of Neisseria gonorrhoeae NCCP11945: 16 reactions and 7 genes.
The model file names no subsystems; reactions are grouped by the subsystem or pathway that their identifiers have in BiGG, VMH, KEGG or MetaCyc, so a group may be only a fragment of its pathway.
The model names genes by KEGG entries, such as fnu:FN1424. These are probably homologs, not this organism's own genes.

- 2-Methylbutyryl-CoA + A ⇌ Tiglyl-CoA + AH2 in the cytosol. 2-Methylbutanoyl-Coa:(Acceptor) Oxidoreductase (EC 1.3.8.1, 1.3.99.12, 1.3.99.3), encoded by fnu:FN1424 or sphz:E3D81_05400.
- 2-methyl-3-hydroxy-butyryl-CoA ⇌ H2O + Tiglyl-CoA in the cytosol. Unsaturated Acyl-Coa Hydratase (EC 4.2.1.17), encoded by dex:HWD60_13890.
- Isobutyryl-CoA + A ⇌ Methacrylyl-CoA + AH2 in the cytosol. 2-methylpropanoyl-CoA:(acceptor) 2,3-oxidoreductase (EC 1.3.8.1, 1.3.99.-, 1.3.99.12), encoded by fnu:FN1424 or sphz:E3D81_05400.
- H2O + Methacrylyl-CoA ⇌ (S)-3-Hydroxyisobutyryl-CoA in the cytosol. (S)-3-Hydroxyisobutyryl-CoA hydro-lyase (EC 4.2.1.17), encoded by dex:HWD60_13890.
- Isovaleryl-CoA + FAD ⇌ Dimethylacryloyl-CoA + FADH2 in the cytosol. Isovaleryl-Coa Dehydrogenase (EC 1.3.8.4, 1.3.99.10, 1.3.99.3), encoded by sphz:E3D81_05400 or pamn:JCM7685_2177.
- H2O + Dimethylacryloyl-CoA ⇌ 3-Hydroxyisovaleryl-CoA in the cytosol. Enoyl-Coa Hydratase, 3-Hydroxyisovaleryl-Coa Forming (EC 4.2.1.17), encoded by dex:HWD60_13890.
- (2R)-3-hydroxy-2-methylpropanoate + NAD ⇌ (2S)-2-methyl-3-oxopropanoate + NADH + H+ in the cytosol. 3-Hydroxy-2-methylpropanoate:NAD+ oxidoreductase (EC 1.1.1.31, 1.1.1.35), encoded by ngo:NGO1243.
- 2-Oxoglutarate + L-Valine ⇌ L-Glutamate + 3-Methyl-2-oxobutanoate in the cytosol. Valine Transaminase (EC 2.6.1.42, 2.6.1.6), encoded by ngo:NGO1665.
- 2-Oxoglutarate + L-Isoleucine ⇌ L-Glutamate + 3MOP in the cytosol. Isoleucine Transaminase (EC 2.6.1.42), encoded by ngo:NGO1665.
- 2-Oxoglutarate + L-Leucine ⇌ 4MOP + L-Glutamate in the cytosol. BRANCHED-CHAINAMINOTRANSFERLEU-RXN (EC 2.6.1.42, 2.6.1.6, 2.6.1.67), encoded by ngo:NGO1665.
- TPP + H+ + 4MOP ⇌ 3-Methyl-1-hydroxybutyl-TPP + CO2 in the cytosol. 3-methyl-2-oxobutanoate dehydrogenase, 4-Methyl-2-oxopentanoate transforming (EC 1.2.4.4), encoded by sta:STHERM_c19760.
- Lipoamide + 3-Methyl-1-hydroxybutyl-TPP ⇌ S-(3-Methylbutanoyl)-dihydrolipoamide-E + TPP + H+ in the cytosol. rxn07433 (EC 1.2.4.4), encoded by sta:STHERM_c19760.
- 2-Methyl-1-hydroxybutyl-TPP + Lipoamide ⇌ S-(2-Methylbutanoyl)-dihydrolipoamide-E + TPP + H+ in the cytosol. rxn07435 (EC 1.2.4.4), encoded by sta:STHERM_c19760.
- TPP + H+ + 3MOP ⇌ CO2 + 2-Methyl-1-hydroxybutyl-TPP in the cytosol. 3-methyl-2-oxobutanoate dehydrogenase, 3-Methyl-2-oxopentanoate transforming (EC 1.2.4.4), encoded by sta:STHERM_c19760.
- 2-Methyl-1-hydroxypropyl-TPP + Lipoamide ⇌ TPP + S-(2-Methylpropionyl)-dihydrolipoamide in the cytosol. 3-methyl-2-oxobutanoate dehydrogenase, 2-Methyl-1-hydroxypropyl-ThPP transforming (EC 1.2.4.4), encoded by sta:STHERM_c19760.
- TPP + H+ + 3-Methyl-2-oxobutanoate ⇌ CO2 + 2-Methyl-1-hydroxypropyl-TPP in the cytosol. 3-methyl-2-oxobutanoate dehydrogenase (EC 1.2.4.4), encoded by sta:STHERM_c19760.

Subsystem: Valine, leucine and isoleucine degradation